One subsystem of AGORA2 Klebsiella pneumoniae subsp pneumoniae KPNIH8, a genome-scale metabolic model of Klebsiella pneumoniae subsp pneumoniae KPNIH8, version 2.01: 12 reactions and 14 genes.
Reactions are grouped by the subsystem they have in other AGORA2 strains.

reaction | equation | compartment | EC | gene rule | PMID
N-Acetyl-D-galactosaminyl-(N-acetylneuraminyl)-D-galactosyl-D-glucosylceramide Hydrolase | N-Acetyl-D-galactosaminyl-1,4-beta-N-acetylneuraminyl-2,3-alpha-D- galactosyl-1,4-beta-D-glucosylceramide + H2O <=> N-acetylneuraminate + GA2 | cytoplasm | - | WP_002912825.1 or WP_004151964.1 or KPNIH8_RS22525 or KPNIH8_RS17430 or KPNIH8_RS18825 | -
(N-Acetylneuraminyl)-D-galactosyl-D-glucosylceramide hydrolase | beta-D-Galactosyl-1,4-beta-D-glucosylceramide + N-acetylneuraminate <=> alpha-N-acetylneuraminosyl-(2->3)-beta-D-galactosyl-(1->4)-beta-D-glucosylceramide(1-) + H2O | cytoplasm | - | KPNIH8_RS22525 or KPNIH8_RS17430 or KPNIH8_RS18825 or WP_004151964.1 or WP_002912825.1 | -
beta-D-Galactosyl-1,4-beta-D-glucosylceramide galactohydrolase | beta-D-Galactosyl-1,4-beta-D-glucosylceramide + H2O <=> D-Galactose + D-glucosyl-N-acylsphingosine | cytoplasm | - | WP_002892001.1 or KPNIH8_RS21045 or KPNIH8_RS04525 or KPNIH8_RS14735 | -
beta-D-Galactosyl-1,4-beta-D-glucosylceramide galactohydrolase | beta-D-Galactosyl-1,4-beta-D-glucosylceramide + H2O <=> beta D-Galactose + D-glucosyl-N-acylsphingosine | cytoplasm | - | KPNIH8_RS14735 or WP_002892001.1 or KPNIH8_RS21045 or KPNIH8_RS04525 | -
Phosphatidate Phosphatase | ceramide 1-phosphate(2-) + H2O => N-acylsphingosine + phosphate | cytoplasm | 3.1.3.4 | WP_002911505.1 | -
Sphingomyelin Synthase (Homo Sapiens) | N-acylsphingosine + Phosphatidylcholine => diglyceride + sphingomyelin betaine | cytoplasm | - | WP_002921035.1 | -
Sphingomyelin Phosphodiesterase | H2O + sphingomyelin betaine => choline phosphate(1-) + N-acylsphingosine + H+ | cytoplasm | 3.1.4.12 | KPNIH8_RS11705 or WP_002886704.1 | -
S-Adenosyl-L-Methionine:Phosphodimethylethanolamine N-Methyltransferase | Phosphodimethylethanolamine + S-Adenosyl-L-methionine <=> S-Adenosyl-L-homocysteine + choline phosphate(1-) | cytoplasm | 2.1.1.103 | WP_004150429.1 | -
S-Adenosyl-L-Methionine:Methylethanolamine Phosphate N-Methyltransferase | N-methylethanolaminium phosphate(1-) + S-Adenosyl-L-methionine <=> Phosphodimethylethanolamine + S-Adenosyl-L-homocysteine + 2 H+ | cytoplasm | 2.1.1.103 | WP_004150429.1 | -
Phosphatidate Phosphatase | H2O + sphingosine 1-phosphate(1-) => phosphate + sphingosine(1+) | cytoplasm | 3.1.3.4 | WP_002911505.1 | -
Sialidase, Cytosol (Neu2) | N-acetylneuraminosyl-D-galactosyl-N-acetyl-D-galactosaminyl-(N-acetylneuraminosyl)-D-galactosyl-D-glucosylceramide dianion + H2O => N-acetylneuraminate + ganglioside GM1 | cytoplasm | - | KPNIH8_RS17430 or KPNIH8_RS18825 or KPNIH8_RS22525 or WP_004151964.1 or WP_002912825.1 | -
3-Sn-Phosphatidate Phosphohydrolase Sphingolipid Metabolism | H2O + (2S,3R)-2-azaniumyl-3-hydroxyoctadecyl phosphate => phosphate + sphinganine(1+) | cytoplasm | 3.1.3.4 | WP_002911505.1 | -

Genes: WP_002912825.1, WP_004151964.1, KPNIH8_RS22525, KPNIH8_RS17430, KPNIH8_RS18825, WP_002892001.1, KPNIH8_RS21045, KPNIH8_RS04525, KPNIH8_RS14735, WP_002911505.1, KPNIH8_RS11705, WP_002886704.1, WP_002921035.1, WP_004150429.1

Subsystem: Sphingolipid metabolism